The Consensus Genome-Scale Metabolic Model of Yeast (hongzhonglu/digital_cell_course): Glyoxylate and dicarboxylate metabolism
Organism: Saccharomyces cerevisiae S288C
6 reactions and 2 genes.

1. catalase, EC 1.11.1.6
   2 hydrogen peroxide → 2 H2O + oxygen  (cytoplasm)
   Genes: CTT1 [YGR088W]
   Evidence: PMID 3536508
   Note: KEGG ID curated (PR #220)

2. 2-phosphoglycolate phosphohydrolase, EC 3.1.3.18
   H2O + 2-phosphoglycolate → phosphate + glycolate  (cytoplasm)
   Note: added after the Biolog update (PR #149); rhea:14369;2-phosphoglycolate_P Source

3. Glycolate:NAD+ oxidoreductase, EC 1.1.1.26
   NAD + glycolate ⇌ glyoxylate + H+ + NADH  (cytoplasm)
   Genes: GOR1 [YNL274C]
   Note: added after new annotation (PR #142)

4. 3-oxalomalate glyoxylate-lyase (oxaloacetate-forming), EC 4.1.3.13
   3-oxalomalate(3-) ⇌ glyoxylate + oxaloacetate  (cytoplasm)
   Note: added after the Biolog update (PR #149); rhea:22032;3-oxalomalate(3-)_C Source

5. seed:rxn00681
   coenzyme A + H+ + 2-hydroxyglutarate ⇌ glyoxylate + H2O + propionyl-CoA  (cytoplasm)
   Note: metabolites observed in metabolomics data (PR #156) | model.S(400,3932) curated (PR #222) | model.S(601,3932) curated (PR #222) | model.S(610,3932) curated (PR #222)

6. malate/beta-methylmalate synthase, EC 2.3.3.-
   glyoxylate + H2O + propionyl-CoA → coenzyme A + H+ + (2R,3S)-3-methylmalate  (cytoplasm)
   Note: metabolites observed in metabolomics data (PR #156)